One subsystem of Core_model_1_0_0_alpha (Toepfer-Lab/C3-C4_spectrum), a genome-scale metabolic model of an organism or community that the file does not name: 7 reactions.

- GTP + L-ASPARTATE + IMP → GDP + 2 H+ + Pi + Adenylosuccinate in the plastid. ADENYLOSUCCINATE-SYNTHASE-RXN:adenylosuccinate synthetase (EC 6.3.4.4), no gene assigned.
- Adenylosuccinate → Fumarate + AMP in the plastid. AMPSYN-RXN:Adenylosuccinate lyase (EC 4.3.2.2), no gene assigned.
- ATP + AMP ⇌ 2 ADP in the cytoplasm. ADENYL-KIN-RXN:Adenylate kinase (EC 2.7.4.3), no gene assigned.
- AMP + ATP ⇌ 2 ADP in the mitochondrion. ADENYL-KIN-RXN:Adenylate kinase (EC 2.7.4.3), no gene assigned.
- ATP + AMP ⇌ 2 ADP in the plastid. ADENYL-KIN-RXN:Adenylate kinase (EC 2.7.4.3), no gene assigned.
- ADP + Reduced thioredoxin → Oxidized thioredoxin + dADP + H2O in the plastid. ADPREDUCT-RXN:NIL (EC 1.17.4.1), no gene assigned.
- dADP + ATP → dATP + ADP in the plastid. DADPKIN-RXN:NIL (EC 2.7.4.6), no gene assigned.

Subsystem: adenosinenucleotidesless thanigreater thandenovoless than/igreater thanbiosynthesis